zeta_proteobacterium_SCGC_AB-604-B04_SEED_model (sandialabs/RetSynth): Valine, leucine and isoleucine degradation
Organism: an organism or community that the file does not name
3 reactions and 1 gene.
The model file names no subsystems; reactions are grouped by the subsystem or pathway that their identifiers have in BiGG, VMH, KEGG or MetaCyc, so a group may be only a fragment of its pathway.

1. L-Leucine:2-oxoglutarate aminotransferase, EC 2.6.1.6
   2-Oxoglutarate + L-Leucine <-> 4MOP + L-Glutamate  (cytosol_0)
   Genes: kb|g.29782.CDS.395

2. L-Isoleucine:2-oxoglutarate aminotransferase, EC 2.6.1.42
   2-Oxoglutarate + L-Isoleucine <-> 3MOP + L-Glutamate  (cytosol_0)
   Genes: kb|g.29782.CDS.395

3. L-Valine:2-oxoglutarate aminotransferase, EC 2.6.1.6
   2-Oxoglutarate + L-Valine <-> 3-Methyl-2-oxobutanoate + L-Glutamate  (cytosol_0)
   Genes: kb|g.29782.CDS.395